Aminoacyl-tRNA biosynthesis in Arabidopsis thaliana
Subsystem of Model Exported from COBRA Toolbox (emilpaulitz/PCM), a genome-scale metabolic model of Arabidopsis thaliana. It holds 21 reactions and 15 genes.

reaction | equation | compartment | EC | gene rule | PMID
L-alanine:tRNA(Ala) ligase (AMP-forming) | Adenosine 5-triphosphate + L-Alanine + tRNA(Ala) → Diphosphate, Pyrophosphate + Adenosine 5-monophosphate + L-Alanyl-tRNA | chloroplast | 6.1.1.7 | EMB1030 [At5g22800] | -
L-Cysteine:tRNA(Cys) ligase (AMP-forming) | Adenosine 5-triphosphate + Cysteine + tRNA(Cys) ⇌ Diphosphate, Pyrophosphate + Adenosine 5-monophosphate + L-Cysteinyl-tRNA(Cys) | chloroplast | 6.1.1.16 | SYCO ARATH [At2g31170] | -
L-Methionine:tRNAMet ligase (AMP-forming) | Adenosine 5-triphosphate + L-Methionine + tRNA(Met) ⇌ Diphosphate, Pyrophosphate + Adenosine 5-monophosphate + L-Methionyl-tRNA | chloroplast | 6.1.1.10 | OVA1 [At3g55400] | -
L-Isoleucine:tRNA(Ile) ligase (AMP-forming) | Adenosine 5-triphosphate + L-Isoleucine + tRNA(Ile) ⇌ Diphosphate, Pyrophosphate + Adenosine 5-monophosphate + L-Isoleucyl-tRNA(Ile) | chloroplast | 6.1.1.5 | OVA2 [At5g49030] | -
L-Valine:tRNAVal ligase (AMP-forming) | Adenosine 5-triphosphate + L-Valine + tRNA(Val) ⇌ Diphosphate, Pyrophosphate + Adenosine 5-monophosphate + L-Valyl-tRNA(Val) | chloroplast | 6.1.1.9 | EMB2247 [At5g16715] | -
L-Tryptophan -tRNA(Trp) ligase (AMP-forming) | Adenosine 5-triphosphate + L-Tryptophan + tRNA(Trp) ⇌ Diphosphate, Pyrophosphate + Adenosine 5-monophosphate + L-Tryptophanyl-tRNA(Trp) | chloroplast | 6.1.1.2 | OVA4 [At2g25840] | -
L-glutamine:tRNA(Gln) ligase (AMP-forming) | Adenosine 5-triphosphate + Glutamine + tRNA(Gln) ⇌ Diphosphate, Pyrophosphate + Adenosine 5-monophosphate + Glutaminyl-tRNA | chloroplast | 6.1.1.18 | - | -
L-histidine:tRNA(His) ligase (AMP-forming) | Adenosine 5-triphosphate + L-Histidine + tRNA(His) ⇌ Diphosphate, Pyrophosphate + Adenosine 5-monophosphate + L-Histidyl-tRNA(His) | chloroplast | 6.1.1.21 | - | -
L-leucine:tRNA(Leu) ligase (AMP-forming) | Adenosine 5-triphosphate + L-Leucine + tRNA(Leu) ⇌ Diphosphate, Pyrophosphate + Adenosine 5-monophosphate + L-Leucyl-tRNA | chloroplast | 6.1.1.4 | - | -
L-phenylalanine:tRNA(Ala) ligase (AMP-forming) | Adenosine 5-triphosphate + Phenylalanine + tRNA(Phe) ⇌ Diphosphate, Pyrophosphate + Adenosine 5-monophosphate + L-Phenylalanyl-tRNA(Phe) | chloroplast | 6.1.1.20 | - | -
L-threonine:tRNA(Thr) ligase (AMP-forming) | Adenosine 5-triphosphate + L-Threonine + tRNA(Thr) ⇌ Diphosphate, Pyrophosphate + Adenosine 5-monophosphate + L-Threonyl-tRNA(Thr) | chloroplast | 6.1.1.3 | - | -
L-arginine:tRNA(Arg) ligase (AMP-forming) | Adenosine 5-triphosphate + L-Arginine + tRNA(Arg) → Diphosphate, Pyrophosphate + Adenosine 5-monophosphate + L-Arginyl-tRNA(Arg) | chloroplast | 6.1.1.19 | emb1027 [At4g26300] | -
glycine:tRNA(Gly) ligase (AMP-forming) | Adenosine 5-triphosphate + Glycine + tRNA(Gly) → Diphosphate, Pyrophosphate + Adenosine 5-monophosphate + Glycyl-tRNA(Gly) | chloroplast | 6.1.1.14 | EDD1 [At3g48110] | -
L-serine:tRNA(Ser) ligase (AMP-forming) | Adenosine 5-triphosphate + Serine + tRNA(Ser) → Diphosphate, Pyrophosphate + Adenosine 5-monophosphate + L-Seryl-tRNA(Ser) | chloroplast | 6.1.1.11 | SRS [At1g11870] | -
L-lysine:tRNALys ligase (AMP-forming) | Adenosine 5-triphosphate + Lysine + tRNA(Lys) → Diphosphate, Pyrophosphate + Adenosine 5-monophosphate + L-Lysyl-tRNA | chloroplast | 6.1.1.6 | OVA5 [At3g13490] | -
L-asparagine:tRNA(Asn) ligase (AMP-forming) | Adenosine 5-triphosphate + L-Asparagine + tRNA(Asn) → Diphosphate, Pyrophosphate + Adenosine 5-monophosphate + L-Asparaginyl-tRNA(Asn) | chloroplast | 6.1.1.22 | NS1 [At4g17300] | -
L-aspartate:tRNA(Asp) ligase (AMP-forming) | Adenosine 5-triphosphate + Aspartate + tRNA(Asp) → Diphosphate, Pyrophosphate + Adenosine 5-monophosphate + L-Aspartyl-tRNA(Asp) | chloroplast | 6.1.1.12, 6.1.1.23 | AT4G33760 [At4g33760] | -
L-tyrosine:tRNA(Tyr) ligase (AMP-forming) | Adenosine 5-triphosphate + L-Tyrosine + tRNA(Tyr) → Diphosphate, Pyrophosphate + Adenosine 5-monophosphate + L-Tyrosyl-tRNA(Tyr) | chloroplast | 6.1.1.1 | EMB2768 [At3g02660] | -
L-proline:tRNA(Pro) ligase (AMP-forming) | Adenosine 5-triphosphate + L-Proline + tRNA(Pro) → Diphosphate, Pyrophosphate + Adenosine 5-monophosphate + L-Prolyl-tRNA(Pro) | chloroplast | 6.1.1.15 | OVA6 [At5g52520] | -
L-glutamate:tRNA(Gln) ligase (AMP-forming) | Adenosine 5-triphosphate + Glutamate + tRNA(Gln) → Diphosphate, Pyrophosphate + Adenosine 5-monophosphate + L-Glutamyl-tRNA(Gln) | chloroplast | 6.1.1.24 | - | -
Glu-tRNA(Gln):L-glutamine amido-ligase (ADP-forming) | H2O, water + Adenosine 5-triphosphate + Glutamine + L-Glutamyl-tRNA(Gln) → Adenosine 5-diphosphate + Orthophosphate + Glutamate + H+, proton + Glutaminyl-tRNA | chloroplast | 6.3.5.7 | AT3G25660 [At3g25660] | -